A KEGG organism pathway
Organism: Escherichia coli O157:H7 EC4115 (EHEC) (Prokaryotes > Bacteria > Enterobacteria > Escherichia)
The steps and any description are KEGG's general ones. This genome's genes are matched to them by orthology.

## Reactions
- L-Selenocysteine => L-Alanine + Hydrogen selenide. L-Selenocysteine + Reduced acceptor <=> Hydrogen selenide + L-Alanine + Acceptor (R03599, EC 4.4.1.16). Catalysed by cysteine desulfurase / selenocysteine lyase: sufS (ECH74115_2394).
- Hydrogen selenide => Selenophosphoric acid. ATP + Hydrogen selenide + H2O <=> AMP + Selenophosphoric acid + Orthophosphate (R03595, EC 2.7.9.3). Catalysed by selenide, water dikinase: selD (ECH74115_2484).
- L-Seryl-tRNA(Sec) + Selenophosphoric acid => L-Selenocysteinyl-tRNA(Sec). L-Seryl-tRNA(Sec) + Selenophosphoric acid <=> L-Selenocysteinyl-tRNA(Sec) + Orthophosphate (R08219, EC 2.9.1.1). Catalysed by L-seryl-tRNA(Ser) seleniumtransferase: selA (ECH74115_4962).
- Selenate => Adenylyl selenate. ATP + Selenate <=> Diphosphate + Adenylyl selenate (R04929, EC 2.7.7.4). Catalysed by sulfate adenylyltransferase subunit 1: cysN (ECH74115_4003); sulfate adenylyltransferase subunit 2: cysD (ECH74115_4004).
- L-Selenocysteine => L-Selenocystathionine. O-Phosphorylhomoserine + L-Selenocysteine <=> L-Selenocystathionine + Orthophosphate (R04944, EC 2.5.1.48). Catalysed by cystathionine gamma-synthase: metB (ECH74115_5399).
- L-Selenocystathionine => Selenohomocysteine. L-Selenocystathionine + H2O <=> Selenohomocysteine + Ammonia + Pyruvate (R04941, EC 4.4.1.13). Catalysed by cysteine-S-conjugate beta-lyase: metC (ECH74115_4318); cysteine-S-conjugate beta-lyase: malY (ECH74115_2334).
- Selenohomocysteine => L-Selenomethionine. Selenohomocysteine + 5-Methyltetrahydropteroyltri-L-glutamate <=> L-Selenomethionine + Tetrahydropteroyltri-L-glutamate (R09365, EC 2.1.1.13, 2.1.1.14). Catalysed by 5-methyltetrahydrofolate--homocysteine methyltransferase: metH (ECH74115_5489); 5-methyltetrahydropteroyltriglutamate--homocysteine methyltransferase: metE (ECH74115_5270).
- L-Selenomethionine => Selenomethionyl-tRNA(Met). ATP + L-Selenomethionine + tRNA(Met) <=> AMP + Diphosphate + Selenomethionyl-tRNA(Met) (R04773, EC 6.1.1.10). Catalysed by methionyl-tRNA synthetase: metG (ECH74115_3097).
- L-Selenocysteine => L-Selenocystathionine. O-Succinyl-L-homoserine + L-Selenocysteine <=> L-Selenocystathionine + Succinate (R04946, EC 2.5.1.48). Catalysed by cystathionine gamma-synthase: metB.
- Selenate => Selenite. Selenite + H2O + Ferricytochrome c <=> Selenate + Ferrocytochrome c (R07229, EC 1.97.1.9). Catalysed by Tat-targeted selenate reductase subunit YnfE: ynfE (ECH74115_2296); Tat-targeted selenate reductase subunit YnfF: ECH74115_2297; putative selenate reductase: ECH74115_4168; putative selenate reductase molybdopterin-binding subunit: ECH74115_4171; putative selenate reductase FAD-binding subunit: ECH74115_4170.
- Selenite => Hydrogen selenide. Hydrogen selenide + 3 NADP+ + 3 H2O <=> Selenite + 3 NADPH + 5 H+ (R03596, EC 1.8.1.9). Catalysed by thioredoxin reductase (NADPH): trxB (ECH74115_1050).
- Methylselenic acid => Methaneselenol. 2 NADPH + 2 H+ + Methylselenic acid <=> 2 NADP+ + 2 H2O + Methaneselenol (R09372, EC 1.8.1.9). Catalysed by thioredoxin reductase (NADPH): trxB.

This pathway is Selenocompound metabolism - Escherichia coli O157:H7 EC4115 (EHEC).
KEGG pathway ecf00450
Class: Metabolism > Metabolism of other amino acids
